One subsystem of Delftia acidovorans SPH-1 (cgj-tang/MAMBO_MCMC_run), a genome-scale metabolic model of Delftia acidovorans: 8 reactions and 14 genes.
The model file names no subsystems; reactions are grouped by the subsystem or pathway that their identifiers have in BiGG, VMH, KEGG or MetaCyc, so a group may be only a fragment of its pathway.

1. (R)-3-Hydroxybutanoyl-CoA:NADP+ oxidoreductase
   (R)-3-hydroxybutanoyl-CoA(4-) + NADP+ <-> Acetoacetyl-CoA + H+ + NADPH  (cytosol)
   Genes: g.1274.peg.2637 or g.1274.peg.2637

2. 2-dehydro-3-deoxy-phosphogluconate aldolase, EC 4.1.2.14
   4-hydroxy-2-oxoglutarate(2-) <-> glyoxylate + pyruvate  (cytosol)
   Genes: (g.1274.peg.3195 and g.1274.peg.3195) or g.1274.peg.3195

3. glyoxylate oxidase, EC 1.2.3.5
   glyoxylate + H2O + NAD+ -> 2 H+ + NADH + oxalate(2-)  (cytosol)
   Genes: g.1274.peg.6055 or g.1274.peg.5917 or g.1274.peg.2851 or g.1274.peg.2033 or g.1274.peg.4977

4. Glyoxylate synthase, reversible, EC 2.3.3.9
   CoA + H+ + (S)-malate(2-) <-> Acetyl-CoA + glyoxylate + H2O  (cytosol)
   Genes: 398578.3.peg.664

5. Glycoaldehyde:CO2 ligase, EC 4.1.1.40
   CO2 + glycolaldehyde -> H+ + 3-hydroxypyruvate  (cytosol)
   Genes: g.1274.peg.1085

6. glu-L[c]:ferredoxin oxidoreductase (transaminating), EC 1.4.7.1
   Oxidized ferredoxin + 2 L-glutamate(1-) <-> 2-Oxoglutarate + Reduced ferredoxin + L-glutamine  (cytosol)
   Genes: 398578.3.peg.3064

7. Glycolate oxidase, EC 1.1.3.15
   glycolate + O2 -> glyoxylate + Hydrogen peroxide  (cytosol)
   Genes: Unknown and g.1274.peg.602

8. tartronate semialdehyde reductase, NADP, EC 1.1.1.60
   2-Hydroxy-3-oxopropanoate + H+ + NADPH -> D-glycerate + NADP+  (cytosol)
   Genes: g.1274.peg.1082 or g.1274.peg.61 or g.1274.peg.1082 or g.1274.peg.61

Genes: g.1274.peg.2637, g.1274.peg.3195, g.1274.peg.1085, 398578.3.peg.3064, g.1274.peg.6055, g.1274.peg.5917, g.1274.peg.2851, g.1274.peg.2033, g.1274.peg.4977, 398578.3.peg.664, Unknown, g.1274.peg.602, g.1274.peg.1082, g.1274.peg.61

Subsystem: Glyoxylate and dicarboxylate metabolism